One subsystem of R_gnavus (DriesClose/Validation-PaRMMoSaHN), a genome-scale metabolic model of an organism or community that the file does not name: 21 reactions and 6 genes.

1. L-Leucine:2-oxoglutarate aminotransferase, EC 2.6.1.42
   2-Oxoglutarate + L-Leucine <=> L-Glutamate + 4MOP  (cytosol)
   Genes: BPNJPA_04765

2. L-Valine:2-oxoglutarate aminotransferase, EC 2.6.1.42
   2-Oxoglutarate + L-Valine <=> L-Glutamate + 3-Methyl-2-oxobutanoate  (cytosol)
   Genes: BPNJPA_04765

3. L-Isoleucine:2-oxoglutarate aminotransferase, EC 2.6.1.42
   2-Oxoglutarate + L-Isoleucine <=> L-Glutamate + 3MOP  (cytosol)
   Genes: BPNJPA_04765

4. (R)-2,3-Dihydroxy-3-methylbutanoate:NADP+ oxidoreductase (isomerizing), EC 1.1.1.86, 1.1.1.89
   NADP + (2R)-2,3-dihydroxy-3-methylbutanoate <=> H+ + NADPH + (2S)-2-hydroxy-2-methyl-3-oxobutanoate  (cytosol)
   Genes: BPNJPA_06410

5. (S)-2-Acetolactate pyruvate-lyase (carboxylating), EC 2.2.1.6, 4.1.3.18
   TPP + (2S)-2-hydroxy-2-methyl-3-oxobutanoate <=> Pyruvate + 2-Hydroxyethyl-ThPP  (cytosol)
   Genes: BPNJPA_04755 or BPNJPA_09125

6. pyruvate:pyruvate acetaldehydetransferase (decarboxylating), EC 2.2.1.6, 4.1.3.18
   H+ + 2 Pyruvate => CO2 + ALCTT  (cytosol)
   Genes: BPNJPA_04755 or BPNJPA_09125

7. 2-Acetolactate pyruvate-lyase (carboxylating), EC 2.2.1.6, 4.1.3.18
   ALCTT + TPP <=> Pyruvate + 2-Hydroxyethyl-ThPP  (cytosol)
   Genes: BPNJPA_04755 or BPNJPA_09125

8. pyruvate:thiamin diphosphate acetaldehydetransferase (decarboxylating), EC 2.2.1.6, 4.1.3.18
   H+ + Pyruvate + TPP => CO2 + 2-Hydroxyethyl-ThPP  (cytosol)
   Genes: BPNJPA_04755 or BPNJPA_09125

9. (S)-2-Aceto-2-hydroxybutanoate pyruvate-lyase (carboxylating), EC 2.2.1.6, 4.1.3.18
   2-Hydroxyethyl-ThPP + 2-Oxobutyrate <=> TPP + 2-Aceto-2-hydroxybutanoate  (cytosol)
   Genes: BPNJPA_04755 or BPNJPA_09125

10. (S)-2-Aceto-2-hydroxybutanoate:NADP+ oxidoreductase (isomerizing), EC 1.1.1.86, 1.1.1.89
   2-Aceto-2-hydroxybutanoate <=> (R)-3-Hydroxy-3-methyl-2-oxopentanoate  (cytosol)
   Genes: BPNJPA_06410

11. (R)-2,3-Dihydroxy-3-methylpentanoate:NADP+ oxidoreductase (isomerizing), EC 1.1.1.86, 1.1.1.89
   NADP + 2,3-Dihydroxy-3-methylvalerate <=> H+ + NADPH + (R)-3-Hydroxy-3-methyl-2-oxopentanoate  (cytosol)
   Genes: BPNJPA_06410

12. ketol-acid reductoisomerase (2-Acetolactate), EC 1.1.1.86, 1.1.1.89
   H+ + NADPH + 2-Aceto-2-hydroxybutanoate <=> NADP + 2,3-Dihydroxy-3-methylvalerate  (cytosol)
   Genes: BPNJPA_06410

13. (R)-2,3-Dihydroxy-3-methylpentanoate hydro-lyase, EC 4.2.1.9
   2,3-Dihydroxy-3-methylvalerate => H2O + 3MOP  (cytosol)
   Genes: BPNJPA_06200 or BPNJPA_09130

14. dihydroxy-acid dehydratase (2,3-dihydroxy-3-methylpentanoate), EC 4.2.1.9
   2,3-Dihydroxy-3-methylvalerate => H2O + (R)-2-Oxo-3-methylpentanoate  (cytosol)
   Genes: BPNJPA_06200 or BPNJPA_09130

15. pyruvate:2-oxobutanoate acetaldehydetransferase (decarboxylating), EC 2.2.1.6, 4.1.3.18
   H+ + Pyruvate + 2-Oxobutyrate => CO2 + 2-Aceto-2-hydroxybutanoate  (cytosol)
   Genes: BPNJPA_04755 or BPNJPA_09125

16. pyruvate:pyruvate acetaldehydetransferase (decarboxylating), EC 2.2.1.6, 4.1.3.18
   H+ + 2 Pyruvate => CO2 + (2S)-2-hydroxy-2-methyl-3-oxobutanoate  (cytosol)
   Genes: BPNJPA_04755 or BPNJPA_09125

17. (S)-2-Acetolactate methylmutase, EC 1.1.1.86, 1.1.1.89
   (2S)-2-hydroxy-2-methyl-3-oxobutanoate <=> 2-Oxo-3-hydroxyisovalerate  (cytosol)
   Genes: BPNJPA_06410

18. (R)-2,3-Dihydroxy-3-methylbutanoate:NADP+ oxidoreductase (isomerizing), EC 1.1.1.86, 1.1.1.89
   NADP + 2,3-Dihydroxy-isovalerate <=> H+ + NADPH + 2-Oxo-3-hydroxyisovalerate  (cytosol)
   Genes: BPNJPA_06410

19. 2,3-Dihydroxy-3-methylbutanoate:NADP+ oxidoreductase (isomerizing), EC 1.1.1.86, 1.1.1.89
   H+ + ALCTT + NADPH => NADP + 2,3-Dihydroxy-isovalerate  (cytosol)
   Genes: BPNJPA_06410

20. 2,3-Dihydroxy-3-methylbutanoate hydro-lyase, EC 4.2.1.9
   2,3-Dihydroxy-isovalerate => H2O + 3-Methyl-2-oxobutanoate  (cytosol)
   Genes: BPNJPA_06200 or BPNJPA_09130

21. (R)-2,3-Dihydroxy-3-methylbutanoate hydro-lyase, EC 4.2.1.9
   (2R)-2,3-dihydroxy-3-methylbutanoate => H2O + 3-Methyl-2-oxobutanoate  (cytosol)
   Genes: BPNJPA_06200 or BPNJPA_09130

Subsystem: L-isoleucine biosynthesis III